Gut microbiome atlas model msp_0478: Peptidoglycan biosynthesis
Organism: [Clostridium] phoceensis (metagenomic species pangenome msp_0478)
10 reactions.
The model file names no subsystems; reactions are grouped by the subsystem or pathway that their identifiers have in BiGG, VMH, KEGG or MetaCyc, so a group may be only a fragment of its pathway.

1. UDP-N-acetylmuramoyl-L-alanyl-D-glutamate:L-lysine ligase (rxn02009), EC 6.3.2.7
   ATP + L-Lysine + UDP-N-acetylmuramoyl-L-alanyl-D-glutamate => ADP + Phosphate + H+ + UDP-N-acetylmuramoyl-L-alanyl-D-glutamyl-L-lysine  (cytosol)

2. UDP-N-acetylmuramoyl-L-alanyl-D-glutamyl-L-lysine:alanyl-D-alanine (rxn03140), EC 6.3.2.10
   ATP + Ala-Ala + UDP-N-acetylmuramoyl-L-alanyl-D-glutamyl-L-lysine => ADP + Phosphate + H+ + UDP-N-acetylmuramoyl-L-alanyl-D-glutamyl-L-lysyl-D-alanyl-D-alanine  (cytosol)

3. UDP-N-acetylmuramoyl-L-alanyl-D-glutamate:L-lysine ligase (rxn02010), EC 6.3.2.7
   ATP + L-Lysine + UDP-N-acetylmuramoyl-L-alanyl-D-glutamate => ADP + Phosphate + H+ + UDP-N-acetylmuramoyl-L-alanyl-gamma-D-glutamyl-L-lysine  (cytosol)

4. UDP-N-acetylmuramoyl-L-alanyl-D-glutamyl-L-lysine:alanyl-D-alanine (rxn03141), EC 6.3.2.10
   ATP + Ala-Ala + UDP-N-acetylmuramoyl-L-alanyl-gamma-D-glutamyl-L-lysine => ADP + Phosphate + H+ + UDPMurAc(oyl-L-Ala-D-gamma-Glu-L-Lys-D-Ala-D-Ala)  (cytosol)

5. UDPMurAc(oyl-L-Ala-D-gamma-Glu-L-Lys-D-Ala-D-Ala):undecaprenyl- (rxn03903), EC 2.7.8.13
   Undecaprenylphosphate + UDPMurAc(oyl-L-Ala-D-gamma-Glu-L-Lys-D-Ala-D-Ala) <=> UMP + MurAc(oyl-L-Ala-D-gamma-Glu-L-Lys-D-Ala-D-Ala)-diphospho- undecaprenol  (cytosol)

6. UDPMurAc(oyl-L-Ala-D-gamma-Glu-L-Lys-D-Ala-D-Ala):undecaprenyl- (rxn03904), EC 2.7.8.13
   Undecaprenylphosphate + UDP-N-acetylmuramoyl-L-alanyl-D-glutamyl-6-carboxy-L-lysyl-D-alanyl- D-alanine <=> UMP + Undecaprenyl-diphospho-N-acetylmuramoyl-L-alanyl-D-glutamyl-meso-2-6-diaminopimeloyl-D-alanyl-D-alanine  (cytosol)

7. UDP-N-acetylglucosamine-N-acetylmuramyl-(pentapeptide)pyrophosphoryl-undecaprenol N-acetylglucosamine transferase (rxn03408), EC 2.4.1.227
   UDP-N-acetylglucosamine + Undecaprenyl-diphospho-N-acetylmuramoyl-L-alanyl-D-glutamyl-meso-2-6-diaminopimeloyl-D-alanyl-D-alanine <=> UDP + Undecaprenyl-diphospho-N-acetylmuramoyl--N-acetylglucosamine-L-ala-D-glu-meso-2-6-diaminopimeloyl-D-ala-D-ala  (cytosol)

8. UDP-N-acetylglucosamine-N-acetylmuramyl-(pentapeptide)pyrophosphoryl-undecaprenol N-acetylglucosamine transferase (rxn03933), EC 2.4.1.227
   UDP-N-acetylglucosamine + MurAc(oyl-L-Ala-D-gamma-Glu-L-Lys-D-Ala-D-Ala)-diphospho- undecaprenol <=> UDP + Undecaprenyl-diphospho-N-acetylmuramoyl-(N-acetylglucosamine)-L-alanyl-gamma-D-glutamyl-L-lysyl-D-alanyl-D-alanine  (cytosol)

9. Undecaprenyl-diphospho-N-acetylmuramoyl-(N-acetylglucosamine)- (rxn03407), EC 6.3.1.2
   ATP + NH3 + Undecaprenyl-diphospho-N-acetylmuramoyl-(N-acetylglucosamine)-L-alanyl-gamma-D-glutamyl-L-lysyl-D-alanyl-D-alanine => ADP + Phosphate + H+ + Undecaprenyl-diphospho-N-acetylmuramoyl-(N-acetylglucosamine)-L-alanyl-D-isoglutaminyl-L-lysyl-D-alanyl-D-alanine  (cytosol)

10. Undecaprenyl-diphosphate phosphohydrolase (rxn03901), EC 3.6.1.27
   H2O + Bactoprenyl diphosphate => Phosphate + H+ + Undecaprenylphosphate  (cytosol)